One subsystem of AGORA2 Streptococcus mutans NV1996, a genome-scale metabolic model of Streptococcus mutans NV1996, version 2.01: 50 reactions and 45 genes.

1. Adenylate Kinase, EC 2.7.4.3
   AMP + ATP <=> 2 ADP  (cytosol)
   Genes: SMU77_RS02275 or I6L88_RS07980 [WP_002262319.1]

2. Adenylate Cyclase, EC 4.6.1.1
   ATP => 3,5-cyclic AMP(1-) + Diphosphate  (cytosol)
   Genes: (SMU77_RS02505 or I6L88_RS04170 [WP_002265026.1]) or (I6L88_RS04170 [WP_002265026.1] or SMU77_RS02505)

3. ADPribose Diphosphatase, EC 3.6.1.13
   ADPribose + Water => AMP + 2 proton + alpha-D-Ribose 5-phosphate  (cytosol)
   Genes: SMU77_RS09090 or SMU77_RS08760

4. Adenylosuccinate Synthase, EC 6.3.4.4
   L-aspartate + GTP + IMP => N6-(1,2-Dicarboxyethyl)-AMP + GDP + 2 proton + hydrogenphosphate  (cytosol)
   Genes: SMU77_RS09145

5. 3, 5-Bisphosphate Nucleotidase, EC 3.1.3.7, 3.1.3.97
   Water + adenosine 3,5-bismonophosphate(4-) => AMP + hydrogenphosphate  (cytosol)

6. ATPcytidine 5-Phosphotransferase, EC 2.7.1.213, 2.7.1.48
   ATP + Cytidine => ADP + CMP + proton  (cytosol)
   Genes: SMU77_RS06940 or WP_002291084.1

7. cytidine kinase (GTP), EC 2.7.1.213, 2.7.1.48
   Cytidine + GTP => CMP + GDP + proton  (cytosol)
   Genes: SMU77_RS06940 or WP_002291084.1

8. ITPcytidine 5-phosphotransferase, EC 2.7.4.14
   Cytidine + ITP(3-) => CMP + proton + IDP(3-)  (cytosol)
   Genes: SMU77_RS08990 or WP_002266688.1

9. Cytidylate Kinase (CMP), EC 2.7.4.14, 2.7.4.25
   ATP + CMP <=> ADP + CDP  (cytosol)
   Genes: SMU77_RS08990 or WP_002266688.1

10. Ribonucleoside-Diphosphate Reductase (CDP), EC 1.17.4.1
   CDP + Reduced thioredoxin => dCDP + Water + Oxidized thioredoxin  (cytosol)
   Genes: SMU77_RS09620 and SMU77_RS09625 and SMU77_RS01395

11. Cytidylate Kinase (dCMP), EC 2.7.4.13, 2.7.4.14, 2.7.4.25
   ATP + dCMP <=> ADP + dCDP  (cytosol)
   Genes: WP_002266688.1 or SMU77_RS08990

12. Deoxyguanylate Kinase (dGMP:ATP), EC 2.7.4.12, 2.7.4.13, 2.7.4.8
   ATP + dGMP <=> ADP + dGDP  (cytosol)
   Genes: (WP_002266356.1 or SMU77_RS06685) or (WP_002266356.1 or SMU77_RS06685)

13. Deoxyuridine Kinase (ATP:Deoxyuridine), EC 2.7.1.145, 2.7.1.21
   ATP + Deoxyuridine => ADP + dUMP + proton  (cytosol)
   Genes: I6L88_RS03990 [WP_002264272.1] or SMU77_RS08485

14. Thymidylate Synthase, EC 2.1.1.45
   dUMP + 5,10-Methylenetetrahydrofolate => 7,8-Dihydrofolate + dTMP  (cytosol)
   Genes: SMU77_RS08125 or WP_002267987.1

15. DTMP Kinase, EC 2.7.4.12, 2.7.4.13, 2.7.4.9
   ATP + dTMP => ADP + dTDP  (cytosol)
   Genes: WP_002262681.1 or SMU77_RS04715

16. Nucleoside-Diphosphate Kinase (ATP:dTDP), EC 2.7.4.6
   ATP + dTDP <=> ADP + dTTP  (cytosol)

17. ATP:dUMP Phosphotransferase, EC 3.2.1.18
   ATP + dUMP <=> ADP + dUDP  (cytosol)
   Genes: SMU77_RS06685 or WP_002266356.1

18. Deoxyuridine Phosphorylase, EC 2.4.2.1, 2.4.2.2, 2.4.2.3, 2.4.2.4
   Deoxyuridine + hydrogenphosphate <=> 2-Deoxy-D-ribose 1-phosphate + uracil  (cytosol)
   Genes: (SMU77_RS03655 or SMU77_RS03645) or (WP_002291163.1 or SMU77_RS06535) or (WP_002351311.1 or WP_032526410.1)

19. Guanylate Kinase (GMP:ATP), EC 2.7.4.8
   ATP + GMP <=> ADP + GDP  (cytosol)
   Genes: (WP_002266356.1 or SMU77_RS06685) or (SMU77_RS06685 or WP_002266356.1)

20. IMP Dehydrogenase, EC 1.1.1.205
   Water + IMP + Nicotinamide adenine dinucleotide => proton + Nicotinamide adenine dinucleotide - reduced + Xanthosine 5-phosphate  (cytosol)
   Genes: SMU77_RS04970 or WP_002262457.1

21. 5-Nucleotidase (XMP), EC 3.1.3.5
   Water + Xanthosine 5-phosphate => hydrogenphosphate + xanthosine  (cytosol)
   Genes: SMU77_RS00640

22. Purine-Nucleoside Phosphorylase (Xanthosine), EC 2.4.2.-, 2.4.2.1
   hydrogenphosphate + xanthosine <=> alpha-D-Ribose 1-phosphate + Xanthine  (cytosol)
   Genes: (SMU77_RS03655 or SMU77_RS03645) or (WP_002351311.1 or WP_032526410.1)

23. Purine-Nucleoside Phosphorylase (Adenosine), EC 2.4.2.1
   Adenosine + hydrogenphosphate <=> Adenine + alpha-D-Ribose 1-phosphate  (cytosol)
   Genes: (SMU77_RS03655 or SMU77_RS03645) or (WP_032526410.1 or WP_002351311.1)

24. Guanosine Aminohydrolase, EC 3.5.4.15
   Guanosine + Water + proton <=> Ammonium + xanthosine  (cytosol)
   Genes: SMU77_RS01995 or WP_002270036.1

25. Inosine hydrolase, EC 3.2.2.8
   Water + Inosine => Hypoxanthine + D-ribose  (cytosol)
   Genes: WP_002291019.1

26. hypoxanthine dehydrogenase, EC 1.17.1.4
   Water + Hypoxanthine + Nicotinamide adenine dinucleotide => proton + Nicotinamide adenine dinucleotide - reduced + Xanthine  (cytosol)
   Genes: SMU77_RS03260

27. Nucleoside-Diphosphate Kinase (ATP:GDP), EC 2.7.4.6
   ATP + GDP <=> ADP + GTP  (cytosol)

28. Nucleoside-Diphosphate Kinase (ATP:UDP), EC 2.7.4.6
   ATP + UDP <=> ADP + UTP  (cytosol)

29. CTP Synthase (NH3), EC 6.3.4.2
   ATP + Ammonium + UTP => ADP + CTP + 2 proton + hydrogenphosphate  (cytosol)
   Genes: SMU77_RS03875 or (SMU77_RS06085 or WP_002264885.1)

30. ribonucleoside-triphosphate reductase (CTP), EC 1.17.4.2
   CTP + Reduced thioredoxin => dCTP + Water + Oxidized thioredoxin  (cytosol)
   Genes: SMU77_RS03290

31. UTPcytidine 5-phosphotransferase, EC 2.7.1.48
   Cytidine + UTP => CMP + proton + UDP  (cytosol)
   Genes: SMU77_RS06940 or WP_002291084.1

32. ribonucleoside-triphosphate reductase (UTP), EC 1.17.4.2
   Reduced thioredoxin + UTP => dUTP + Water + Oxidized thioredoxin  (cytosol)
   Genes: SMU77_RS03290

33. ATP:nucleoside-phosphate phosphotransferase
   ATP + Nucleoside phosphate <=> ADP + Nucleoside diphosphate  (cytosol)
   Genes: WP_002266356.1 or SMU77_RS06685

34. 5-Nucleotidase (dAMP), EC 3.1.3.5, 3.1.3.89
   dAMP(2-) + Water => 2-deoxyadenosine + hydrogenphosphate  (cytosol)
   Genes: SMU77_RS00640

35. Deoxyadenosine Deaminase, EC 3.5.4.4
   2-deoxyadenosine + Water + proton => Deoxyinosine + Ammonium  (cytosol)
   Genes: WP_002351262.1 or SMU77_RS07050

36. 5-Nucleotidase (AMP), EC 3.1.3.5
   AMP + Water => Adenosine + hydrogenphosphate  (cytosol)
   Genes: SMU77_RS00640

37. Adenosine Kinase, EC 2.7.1.20, 2.7.1.74
   Adenosine + ATP => ADP + AMP + proton  (cytosol)
   Genes: SMU77_RS07505 or WP_002313059.1

38. 5-Nucleotidase (dGMP), EC 3.1.3.5, 3.1.3.89
   dGMP + Water => Deoxyguanosine + hydrogenphosphate  (cytosol)
   Genes: SMU77_RS00640

39. 5-Nucleotidase (GMP), EC 3.1.3.5
   GMP + Water => Guanosine + hydrogenphosphate  (cytosol)
   Genes: SMU77_RS00640

40. Ribonucleoside-Diphosphate Reductase (ADP), EC 1.17.4.1
   ADP + Reduced thioredoxin => dADP + Water + Oxidized thioredoxin  (cytosol)
   Genes: SMU77_RS01395 and SMU77_RS09625 and SMU77_RS09620

41. guanylate kinase (GMPdATP), EC 2.7.4.8
   dATP + GMP <=> dADP + GDP  (cytosol)
   Genes: SMU77_RS06685 or WP_002266356.1

42. ATP:AMP Phosphotransferase Ec:2.7.4.11
   ATP + dAMP(2-) <=> ADP + dADP  (cytosol)
   Genes: I6L88_RS07980 [WP_002262319.1] or SMU77_RS02275

43. Ribonucleoside-Diphosphate Reductase (GDP), EC 1.17.4.1
   GDP + Reduced thioredoxin => dGDP + Water + Oxidized thioredoxin  (cytosol)
   Genes: SMU77_RS09620 and SMU77_RS09625 and SMU77_RS01395

44. Ribonucleoside-Diphosphate Reductase (UDP), EC 1.17.4.1
   Reduced thioredoxin + UDP => dUDP + Water + Oxidized thioredoxin  (cytosol)
   Genes: SMU77_RS09620 and SMU77_RS09625 and SMU77_RS01395

45. ribonucleoside-triphosphate reductase (ATP), EC 1.17.4.2
   ATP + Reduced thioredoxin => dATP + Water + Oxidized thioredoxin  (cytosol)
   Genes: SMU77_RS03290

46. ribonucleoside-triphosphate reductase (GTP), EC 1.17.4.2
   GTP + Reduced thioredoxin => dGTP + Water + Oxidized thioredoxin  (cytosol)
   Genes: SMU77_RS03290

47. Nucleoside triphosphate tripolyhydrolase, EC 3.1.5.1
   dGTP + Water => Deoxyguanosine + triphosphate(5-)  (cytosol)
   Genes: WP_002291938.1 or SMU77_RS08865

48. adenylate kinase (Inorganic triphosphate), EC 2.7.4.3
   AMP + triphosphate(5-) <=> ADP + Diphosphate  (cytosol)
   Genes: SMU77_RS02275 or I6L88_RS07980 [WP_002262319.1]

49. Thymidine Kinase (ATP:Thymidine), EC 2.7.1.145, 2.7.1.21
   ATP + Thymidine => ADP + dTMP + proton  (cytosol)
   Genes: SMU77_RS08485 or I6L88_RS03990 [WP_002264272.1]

50. UMP Kinase, EC 2.7.4.14, 2.7.4.22, 2.7.4.4
   ATP + UMP <=> ADP + UDP  (cytosol)
   Genes: (I6L88_RS07980 [WP_002262319.1] or SMU77_RS02275) or (WP_002266356.1 or SMU77_RS06685)

Genes: SMU77_RS02275, I6L88_RS07980, SMU77_RS02505, I6L88_RS04170, SMU77_RS07505, WP_002313059.1, SMU77_RS09090, SMU77_RS08760, SMU77_RS09145, SMU77_RS03875, SMU77_RS06085, WP_002264885.1, SMU77_RS06940, WP_002291084.1, SMU77_RS08990, WP_002266688.1, WP_002351262.1, SMU77_RS07050, WP_002266356.1, SMU77_RS06685, WP_002262681.1, SMU77_RS04715, I6L88_RS03990, SMU77_RS08485, SMU77_RS03655, SMU77_RS03645, WP_002291163.1, SMU77_RS06535, WP_002351311.1, WP_032526410.1, SMU77_RS03260, SMU77_RS04970, WP_002262457.1, WP_002291019.1, SMU77_RS00640, WP_002291938.1, SMU77_RS08865, SMU77_RS01395, SMU77_RS09625, SMU77_RS09620, SMU77_RS03290, SMU77_RS08125, WP_002267987.1, SMU77_RS01995, WP_002270036.1

Subsystem: Nucleotide interconversion